One subsystem of output_orthofinder_from_HS (PaulineGHG/aucomana), a genome-scale metabolic model of an organism or community that the file does not name: 3 reactions and 5 genes.

- a [pyruvate dehydrogenase E2 protein] N6-dihydrolipoyl-L-lysine + NAD+ -> a [pyruvate dehydrogenase E2 protein] N6-lipoyl-L-lysine + NADH + H+ in the cytosol. transcriptional regulator, GntR family, encoded by (EC042_0115) or (EC042_0112) or (EC042_0963).
- pyruvate + a [pyruvate dehydrogenase E2 protein] N6-lipoyl-L-lysine + H+ -> a [pyruvate dehydrogenase E2 protein] N6-S-acetyldihydrolipoyl-L-lysine + CO2 in the cytosol. pyruvate dehydrogenase (acetyl-transferring), homodimeric type, encoded by (EC042_0113) or (EC042_0963).
- CoA + a [pyruvate dehydrogenase E2 protein] N6-S-acetyldihydrolipoyl-L-lysine -> acetyl-CoA + a [pyruvate dehydrogenase E2 protein] N6-dihydrolipoyl-L-lysine in the cytosol. dihydrolipoyllysine-residue acetyltransferase, encoded by (EC042_0114) or (EC042_0963).

Subsystem: pyruvate decarboxylation to acetyl CoA